# Cardiolipin Biosynthesis CL(20:4(5Z,8Z,11Z,14Z)/20:4(5Z,8Z,11Z,14Z)/20:4(5Z,8Z,11Z,14Z)/22:6(4Z,7Z,10Z,13Z,16Z,19Z)) (SMP0072126, PW073142)

Organism: Mus musculus
Category: Metabolic

## Description
Cardiolipin (CL) is an important component of the inner mitochondrial membrane where it constitutes about 20% of the total lipid composition. It is essential for the optimal function of numerous enzymes that are involved in mitochondrial energy metabolism (Wikipedia). Cardiolipin biosynthesis occurs mainly in the mitochondria, but there also exists an alternative synthesis route for CDP-diacylglycerol that takes place in the endoplasmic reticulum. This second route may supplement this pathway. All membrane-localized enzymes are coloured dark green in the image. First, dihydroxyacetone phosphate (or glycerone phosphate) from glycolysis is used by the cytosolic enzyme glycerol-3-phosphate dehydrogenase [NAD(+)] to synthesize sn-glycerol 3-phosphate. Second, the mitochondrial outer membrane enzyme glycerol-3-phosphate acyltransferase esterifies an acyl-group to the sn-1 position of sn-glycerol 3-phosphate to form 1-acyl-sn-glycerol 3-phosphate (lysophosphatidic acid or LPA). Third, the enzyme 1-acyl-sn-glycerol-3-phosphate acyltransferase converts LPA into phosphatidic acid (PA or 1,2-diacyl-sn-glycerol 3-phosphate) by esterifying an acyl-group to the sn-2 position of the glycerol backbone. PA is then transferred to the inner mitochondrial membrane to continue cardiolipin synthesis. Fourth, magnesium-dependent phosphatidate cytidylyltransferase catalyzes the conversion of PA into CDP-diacylglycerol. Fifth, CDP-diacylglycerol--glycerol-3-phosphate 3-phosphatidyltransferase synthesizes phosphatidylglycerophosphate (PGP). Sixth, phosphatidylglycerophosphatase and protein-tyrosine phosphatase dephosphorylates PGP to form phosphatidylglycerol (PG). Last, cardiolipin synthase catalyzes the synthesis of cardiolipin by transferring a phosphatidyl group from a second CDP-diacylglycerol to PG. It requires a divalent metal cation cofactor.

## Proteins
Glycerol-3-phosphate acyltransferase 1, mitochondrial (Gpam, Q61586); Phosphatidylglycerophosphatase and protein-tyrosine phosphatase 1 (Ptpmt1, Q66GT5); CDP-diacylglycerol--glycerol-3-phosphate 3-phosphatidyltransferase, mitochondrial (Pgs1, Q8BHF7); Phosphatidate cytidylyltransferase 2 (Cds2, Q99L43); 1-acyl-sn-glycerol-3-phosphate acyltransferase epsilon (Agpat5, Q9D1E8); Cardiolipin synthase (CMP-forming) (Crls1, Q80ZM8); Glycerol-3-phosphate dehydrogenase [NAD(+)], cytoplasmic (Gpd1, P13707)

## Metabolites
Arachidonyl-CoA; CDP-DG(20:4(5Z,8Z,11Z,14Z)/20:4(5Z,8Z,11Z,14Z)); CDP-DG(20:4(5Z,8Z,11Z,14Z)/22:6(4Z,7Z,10Z,13Z,16Z,19Z)); CL(20:4(5Z,8Z,11Z,14Z)/20:4(5Z,8Z,11Z,14Z)/20:4(5Z,8Z,11Z,14Z)/22:6(4Z,7Z,10Z,13Z,16Z,19Z)); Coenzyme A; Cytidine monophosphate; Cytidine triphosphate; Dihydroxyacetone phosphate; Glycerol 3-phosphate; Hydrogen Ion; LPA(20:4(5Z,8Z,11Z,14Z)/0:0); NAD; NADH; PA(20:4(5Z,8Z,11Z,14Z)/20:4(5Z,8Z,11Z,14Z)); PG(20:4(5Z,8Z,11Z,14Z)/20:4(5Z,8Z,11Z,14Z)); PGP(20:4(5Z,8Z,11Z,14Z)/20:4(5Z,8Z,11Z,14Z)); Phosphate; Pyrophosphate; Water

## Reactions and transport
1. NADH + Dihydroxyacetone phosphate + Hydrogen Ion => NAD + Glycerol 3-phosphate; enzyme: Glycerol-3-phosphate dehydrogenase [NAD(+)], cytoplasmic (Gpd1)
2. Arachidonyl-CoA + Glycerol 3-phosphate => Coenzyme A + LPA(20:4(5Z,8Z,11Z,14Z)/0:0); enzyme: Glycerol-3-phosphate acyltransferase 1, mitochondrial (Gpam)
3. LPA(20:4(5Z,8Z,11Z,14Z)/0:0) + Arachidonyl-CoA => Coenzyme A + PA(20:4(5Z,8Z,11Z,14Z)/20:4(5Z,8Z,11Z,14Z)); enzyme: 1-acyl-sn-glycerol-3-phosphate acyltransferase epsilon (Agpat5)
4. Transport: PA(20:4(5Z,8Z,11Z,14Z)/20:4(5Z,8Z,11Z,14Z)) [Mitochondrial Outer Membrane] => PA(20:4(5Z,8Z,11Z,14Z)/20:4(5Z,8Z,11Z,14Z)) [Mitochondrial Inner Membrane]
5. Cytidine triphosphate + PA(20:4(5Z,8Z,11Z,14Z)/20:4(5Z,8Z,11Z,14Z)) => Pyrophosphate + CDP-DG(20:4(5Z,8Z,11Z,14Z)/20:4(5Z,8Z,11Z,14Z)); enzyme: Phosphatidate cytidylyltransferase 2 (Cds2); EC 2.7.7.41
6. CDP-DG(20:4(5Z,8Z,11Z,14Z)/20:4(5Z,8Z,11Z,14Z)) + Glycerol 3-phosphate => Cytidine monophosphate + PGP(20:4(5Z,8Z,11Z,14Z)/20:4(5Z,8Z,11Z,14Z)); enzyme: CDP-diacylglycerol--glycerol-3-phosphate 3-phosphatidyltransferase, mitochondrial (Pgs1); EC 2.7.8.5
7. Water + PGP(20:4(5Z,8Z,11Z,14Z)/20:4(5Z,8Z,11Z,14Z)) => Phosphate + PG(20:4(5Z,8Z,11Z,14Z)/20:4(5Z,8Z,11Z,14Z)); enzyme: Phosphatidylglycerophosphatase and protein-tyrosine phosphatase 1 (Ptpmt1)
8. CDP-DG(20:4(5Z,8Z,11Z,14Z)/22:6(4Z,7Z,10Z,13Z,16Z,19Z)) + PG(20:4(5Z,8Z,11Z,14Z)/20:4(5Z,8Z,11Z,14Z)) => Cytidine monophosphate + CL(20:4(5Z,8Z,11Z,14Z)/20:4(5Z,8Z,11Z,14Z)/20:4(5Z,8Z,11Z,14Z)/22:6(4Z,7Z,10Z,13Z,16Z,19Z)); enzyme: Cardiolipin synthase (CMP-forming) (Crls1)

## Linked pathways
Glycolysis via Dihydroxyacetone phosphate